Cardiolipin Biosynthesis CL(20:2(11Z,14Z)/18:2(9Z,12Z)/22:5(4Z,7Z,10Z,13Z,16Z)/18:0) (SMP0703607)

Organism: Rattus norvegicus
Category: Metabolite Pathway / Metabolic
Propagated by homology from SMP02

Description:
Cardiolipin (CL) is an important component of the inner mitochondrial membrane where it constitutes about 20% of the total lipid composition. It is essential for the optimal function of numerous enzymes that are involved in mitochondrial energy metabolism (Wikipedia). Cardiolipin biosynthesis occurs mainly in the mitochondria, but there also exists an alternative synthesis route for CDP-diacylglycerol that takes place in the endoplasmic reticulum. This second route may supplement this pathway. All membrane-localized enzymes are coloured dark green in the image. First, dihydroxyacetone phosphate (or glycerone phosphate) from glycolysis is used by the cytosolic enzyme glycerol-3-phosphate dehydrogenase [NAD(+)] to synthesize sn-glycerol 3-phosphate. Second, the mitochondrial outer membrane enzyme glycerol-3-phosphate acyltransferase esterifies an acyl-group to the sn-1 position of sn-glycerol 3-phosphate to form 1-acyl-sn-glycerol 3-phosphate (lysophosphatidic acid or LPA). Third, the enzyme 1-acyl-sn-glycerol-3-phosphate acyltransferase converts LPA into phosphatidic acid (PA or 1,2-diacyl-sn-glycerol 3-phosphate) by esterifying an acyl-group to the sn-2 position of the glycerol backbone. PA is then transferred to the inner mitochondrial membrane to continue cardiolipin synthesis. Fourth, magnesium-dependent phosphatidate cytidylyltransferase catalyzes the conversion of PA into CDP-diacylglycerol. Fifth, CDP-diacylglycerol--glycerol-3-phosphate 3-phosphatidyltransferase synthesizes phosphatidylglycerophosphate (PGP). Sixth, phosphatidylglycerophosphatase and protein-tyrosine phosphatase dephosphorylates PGP to form phosphatidylglycerol (PG). Last, cardiolipin synthase catalyzes the synthesis of cardiolipin by transferring a phosphatidyl group from a second CDP-diacylglycerol to PG. It requires a divalent metal cation cofactor.

References:
PMID 15057822, PMID 22673903, PMID 15489334, PMID 15632090